Galactose metabolism in Actinobacillus succinogenes (strain ATCC 55618 / 130Z)
Subsystem of Path2Models BMID000000140364, a genome-scale metabolic model of Actinobacillus succinogenes (strain ATCC 55618 / 130Z). It holds 17 reactions and 13 genes.
The model assigns no subsystems; reactions are grouped by the KEGG pathway of their KEGG reaction, so a group may be only a fragment of its pathway. Arrows are two-way because the pipeline did not curate directions.

1. UTP:alpha-D-glucose-1-phosphate uridylyltransferase (MNXR37123_i), EC 2.7.7.9
   H(+) + diphosphate(3-) + UDP-D-glucose(2-) ⇌ H(+) + UTP (3-) + alpha-D-glucose 1-phosphate(2-)  (intracellular)
   Genes: Asuc_0049 or MetaCyc_GHDX_57_MONOMER

2. UDP-glucose:alpha-D-galactose-1-phosphate uridylyltransferase (MNXR56013_i), EC 2.7.7.12
   alpha-D-galactose 1-phosphate(2-) + UDP-D-glucose(2-) ⇌ alpha-D-glucose 1-phosphate(2-) + UDP-alpha-D-galactose  (intracellular)
   Genes: Asuc_1899 or MetaCyc_GHDX_1979_MONOMER

3. alpha-D-Glucose 1-phosphate 1,6-phosphomutase (MNXR34277_i), EC 5.4.2.10, 5.4.2.2, 5.4.2.5, 5.4.2.6, 5.4.2.8
   alpha-D-glucose 6-phosphate(2-) ⇌ alpha-D-glucose 1-phosphate(2-)  (intracellular)

4. UDP-glucose 4-epimerase (MNXR55998_i), EC 5.1.3.2
   UDP-D-glucose(2-) ⇌ UDP-alpha-D-galactose  (intracellular)
   Genes: Asuc_1817 or MetaCyc_GHDX_1894_MONOMER

5. UTP:alpha-D-galactose-1-phosphate uridylyltransferase (MNXR55540_i), EC 2.7.7.10
   H(+) + diphosphate(3-) + UDP-alpha-D-galactose ⇌ H(+) + UTP (3-) + alpha-D-galactose 1-phosphate(2-)  (intracellular)
   Genes: Asuc_1899

6. ATP:D-galactose 1-phosphotransferase (MNXR32659_i), EC 2.7.1.6
   H(+) + alpha-D-galactose 1-phosphate(2-) + ADP ⇌ ATP + D-galactopyranose  (intracellular)
   Genes: Asuc_1900

7. Lactose galactohydrolase (MNXR35625_i), EC 3.2.1.108, 3.2.1.23
   H2O + lactose ⇌ D-galactopyranose + alpha-D-glucose  (intracellular)
   Genes: Asuc_1398

8. Galactan galactohydrolase (MNXR59222_i), EC 3.2.1.23
   H2O + galactan ⇌ galactan + D-galactopyranose  (intracellular)
   Genes: Asuc_1398

9. UTP:D-Tagatose 6-phosphate 1-phosphotransferase (MNXR59464_i), EC 2.7.1.11
   2 H(+) + D-tagatose 1,6-bisphosphate + UDP ⇌ UTP (3-) + D-tagatofuranose 6-phosphate(2-)  (intracellular)
   Genes: Asuc_0687

10. ATP:D-tagatose-6-phosphate 1-phosphotransferase (MNXR4173_i), EC 2.7.1.11, 2.7.1.144, 2.7.1.145, 2.7.1.56
   H(+) + D-tagatose 1,6-bisphosphate + ADP ⇌ ATP + D-tagatofuranose 6-phosphate(2-)  (intracellular)
   Genes: Asuc_0687

11. CTP:D-Tagatose 6-phosphate 1-phosphotransferase (MNXR59463_i), EC 2.7.1.11
   2 H(+) + D-tagatose 1,6-bisphosphate + CDP ⇌ CTP(3-) + D-tagatofuranose 6-phosphate(2-)  (intracellular)
   Genes: Asuc_0687

12. ITP:D-Tagatose 6-phosphate 1-phosphotransferase (MNXR59465_i), EC 2.7.1.11
   2 H(+) + D-tagatose 1,6-bisphosphate + IDP ⇌ ITP(3-) + D-tagatofuranose 6-phosphate(2-)  (intracellular)
   Genes: Asuc_0687

13. UDP-D-galactopyranose furanomutase (MNXR55999_i), EC 5.4.99.9
   UDP-alpha-D-galactose ⇌ UDP-alpha-D-galactofuranose  (intracellular)
   Genes: MetaCyc_GHDX_855_MONOMER

14. Stachyose fructohydrolase (MNXR59507_i), EC 3.2.1.26
   stachyose + H2O ⇌ beta-D-fructofuranose + manninotriose  (intracellular)
   Genes: Asuc_1829

15. sucrose glucohydrolase (MNXR55928_i), EC 3.2.1.10, 3.2.1.20, 3.2.1.26, 3.2.1.48
   sucrose + H2O ⇌ beta-D-fructofuranose + D-glucopyranose  (intracellular)
   Genes: Asuc_0149

16. Raffinose fructohydrolase (MNXR55876_i), EC 3.2.1.26
   H2O + raffinose ⇌ melibiose + beta-D-fructofuranose  (intracellular)
   Genes: Asuc_1829

17. N-acetyl-D-galactosamine 6-phosphate amidohydrolase (MNXR59797_i), EC 3.5.1.25
   H2O + N-acetyl-D-galactosamine 6-phosphate ⇌ acetate + D-galactosamine 6-phosphate  (intracellular)
   Genes: MetaCyc_GHDX_1167_MONOMER